Path2Models BMID000000141536: Galactose metabolism
Organism: Thermoanaerobacter mathranii (strain DSM 11426 / CIP 108742 / A3)
27 reactions and 21 genes.
The model assigns no subsystems; reactions are grouped by the KEGG pathway of their KEGG reaction, so a group may be only a fragment of its pathway. Arrows are two-way because the pipeline did not curate directions.

1. alpha-D-Glucose 1-phosphate 1,6-phosphomutase (MNXR34277_i), EC 5.4.2.10, 5.4.2.2, 5.4.2.5, 5.4.2.6, 5.4.2.8
   alpha-D-glucose 6-phosphate(2-) <-> alpha-D-glucose 1-phosphate(2-)  (intracellular)
   Genes: Tmath_0765

2. UTP:alpha-D-glucose-1-phosphate uridylyltransferase (MNXR37123_i), EC 2.7.7.9
   H(+) + diphosphate(3-) + UDP-D-glucose(2-) <-> H(+) + UTP (3-) + alpha-D-glucose 1-phosphate(2-)  (intracellular)
   Genes: Tmath_0766 or Tmath_0949

3. UDP-glucose:alpha-D-galactose-1-phosphate uridylyltransferase (MNXR56013_i), EC 2.7.7.12
   alpha-D-galactose 1-phosphate(2-) + UDP-D-glucose(2-) <-> alpha-D-glucose 1-phosphate(2-) + UDP-alpha-D-galactose  (intracellular)
   Genes: Tmath_0315 or Tmath_1713

4. UDP-glucose 4-epimerase (MNXR55998_i), EC 5.1.3.2
   UDP-D-glucose(2-) <-> UDP-alpha-D-galactose  (intracellular)
   Genes: Tmath_1711

5. UTP:alpha-D-galactose-1-phosphate uridylyltransferase (MNXR55540_i), EC 2.7.7.10
   H(+) + diphosphate(3-) + UDP-alpha-D-galactose <-> H(+) + UTP (3-) + alpha-D-galactose 1-phosphate(2-)  (intracellular)
   Genes: Tmath_0315 or Tmath_1713

6. ATP:D-galactose 1-phosphotransferase (MNXR32659_i), EC 2.7.1.6
   H(+) + alpha-D-galactose 1-phosphate(2-) + ADP <-> ATP + D-galactopyranose  (intracellular)
   Genes: Tmath_1712

7. R03634 (MNXR35877_i), EC 3.2.1.22
   raffinose + D-galactopyranose <-> stachyose + H2O  (intracellular)
   Genes: Tmath_1705

8. Stachyose fructohydrolase (MNXR59507_i), EC 3.2.1.26
   stachyose + H2O <-> beta-D-fructofuranose + manninotriose  (intracellular)
   Genes: Tmath_1673

9. R05549 (MNXR59878_i), EC 3.2.1.22
   melibiose + D-galactopyranose <-> manninotriose + H2O  (intracellular)
   Genes: Tmath_1705

10. sucrose glucohydrolase (MNXR55928_i), EC 3.2.1.10, 3.2.1.20, 3.2.1.26, 3.2.1.48
   sucrose + H2O <-> beta-D-fructofuranose + D-glucopyranose  (intracellular)
   Genes: Tmath_0006 or Tmath_1715 or Tmath_0505

11. Raffinose fructohydrolase (MNXR55876_i), EC 3.2.1.26
   H2O + raffinose <-> melibiose + beta-D-fructofuranose  (intracellular)
   Genes: Tmath_1673

12. melibiose galactohydrolase (MNXR31035_i), EC 3.2.1.20, 3.2.1.22
   melibiose + H2O <-> D-glucopyranose + D-galactopyranose  (intracellular)
   Genes: Tmath_1705

13. Raffinose galactohydrolase (MNXR32322_i), EC 3.2.1.22
   H2O + raffinose <-> sucrose + D-galactopyranose  (intracellular)
   Genes: Tmath_1705

14. Galactosylglycerol galactohydrolase (MNXR31560_i), EC 3.2.1.22
   H2O + 3-beta-D-galactosyl-sn-glycerol <-> alditol + D-galactopyranose  (intracellular)
   Genes: Tmath_1705

15. Epimelibiose galactohydrolase (MNXR31168_i), EC 3.2.1.22
   H2O + Epimelibiose <-> D-mannopyranose + D-galactopyranose  (intracellular)
   Genes: Tmath_1705

16. Melibiitol galactohydrolase (MNXR55703_i), EC 3.2.1.22
   H2O + 1-O-β-D-glucopyranosyl-D-mannitol <-> D-glucitol + D-galactopyranose  (intracellular)
   Genes: Tmath_1705

17. 3-O-alpha-D-Galactosyl-1D-myo-inositol galactohydrolase (MNXR31508_i), EC 3.2.1.22
   H2O + alpha-D-galactosyl-(1->3)-1D-myo-inositol <-> myo-inositol + D-galactopyranose  (intracellular)
   Genes: Tmath_1705

18. Lactose galactohydrolase (MNXR35625_i), EC 3.2.1.108, 3.2.1.23
   H2O + lactose <-> D-galactopyranose + alpha-D-glucose  (intracellular)
   Genes: Tmath_0246 or Tmath_1704

19. ATP:alpha-D-glucose 6-phosphotransferase (MNXR14890_i), EC 2.7.1.1, 2.7.1.2
   H(+) + alpha-D-glucose 6-phosphate(2-) + ADP <-> ATP + alpha-D-glucose  (intracellular)
   Genes: Tmath_0139 or Tmath_1742

20. alpha-D-Glucose 6-phosphate phosphohydrolase (MNXR14892_i), EC 3.1.3.9
   H2O + alpha-D-glucose 6-phosphate(2-) <-> phosphate + alpha-D-glucose  (intracellular)
   Genes: Tmath_0139 or Tmath_1742

21. Galactan galactohydrolase (MNXR59222_i), EC 3.2.1.23
   H2O + galactan <-> galactan + D-galactopyranose  (intracellular)
   Genes: Tmath_0246 or Tmath_1704

22. UTP:D-Tagatose 6-phosphate 1-phosphotransferase (MNXR59464_i), EC 2.7.1.11
   2 H(+) + D-tagatose 1,6-bisphosphate + UDP <-> UTP (3-) + D-tagatofuranose 6-phosphate(2-)  (intracellular)
   Genes: Tmath_1620

23. ATP:D-tagatose-6-phosphate 1-phosphotransferase (MNXR4173_i), EC 2.7.1.11, 2.7.1.144, 2.7.1.145, 2.7.1.56
   H(+) + D-tagatose 1,6-bisphosphate + ADP <-> ATP + D-tagatofuranose 6-phosphate(2-)  (intracellular)
   Genes: Tmath_1620

24. CTP:D-Tagatose 6-phosphate 1-phosphotransferase (MNXR59463_i), EC 2.7.1.11
   2 H(+) + D-tagatose 1,6-bisphosphate + CDP <-> CTP(3-) + D-tagatofuranose 6-phosphate(2-)  (intracellular)
   Genes: Tmath_1620

25. ITP:D-Tagatose 6-phosphate 1-phosphotransferase (MNXR59465_i), EC 2.7.1.11
   2 H(+) + D-tagatose 1,6-bisphosphate + IDP <-> ITP(3-) + D-tagatofuranose 6-phosphate(2-)  (intracellular)
   Genes: Tmath_1620

26. Protein-N(pai)-phosphohistidine:sugar N(pai)-phosphotransferase (MNXR16200_i), EC 2.7.1.69
   2 H(+) + galactitol 1-phosphate + Protein histidine <-> galactitol + Protein N(pi)-phospho-L-histidine  (intracellular)
   Genes: Tmath_0211 or Tmath_0212 or Tmath_0213

27. D-Galactonate hydro-lyase (MNXR2500_i), EC 4.2.1.6
   D-galactonate <-> 2-dehydro-3-deoxy-D-galactonate + H2O  (intracellular)
   Genes: Tmath_0217